Cardiolipin Biosynthesis CL(i-13:0/i-20:0/i-20:0/a-17:0)[rac] (SMP0528551)

Organism: Mus musculus
Category: Metabolite Pathway / Metabolic

Summary
Cardiolipin (CL) is an important component of the inner mitochondrial membrane where it constitutes about 20% of the total lipid composition. It is essential for the optimal function of numerous enzymes that are involved in mitochondrial energy metabolism (Wikipedia). Cardiolipin biosynthesis occurs mainly in the mitochondria, but there also exists an alternative synthesis route for CDP-diacylglycerol that takes place in the endoplasmic reticulum. This second route may supplement this pathway. All membrane-localized enzymes are coloured dark green in the image. First, dihydroxyacetone phosphate (or glycerone phosphate) from glycolysis is used by the cytosolic enzyme glycerol-3-phosphate dehydrogenase [NAD(+)] to synthesize sn-glycerol 3-phosphate. Second, the mitochondrial outer membrane enzyme glycerol-3-phosphate acyltransferase esterifies an acyl-group to the sn-1 position of sn-glycerol 3-phosphate to form 1-acyl-sn-glycerol 3-phosphate (lysophosphatidic acid or LPA). Third, the enzyme 1-acyl-sn-glycerol-3-phosphate acyltransferase converts LPA into phosphatidic acid (PA or 1,2-diacyl-sn-glycerol 3-phosphate) by esterifying an acyl-group to the sn-2 position of the glycerol backbone. PA is then transferred to the inner mitochondrial membrane to continue cardiolipin synthesis. Fourth, magnesium-dependent phosphatidate cytidylyltransferase catalyzes the conversion of PA into CDP-diacylglycerol. Fifth, CDP-diacylglycerol--glycerol-3-phosphate 3-phosphatidyltransferase synthesizes phosphatidylglycerophosphate (PGP). Sixth, phosphatidylglycerophosphatase and protein-tyrosine phosphatase dephosphorylates PGP to form phosphatidylglycerol (PG). Last, cardiolipin synthase catalyzes the synthesis of cardiolipin by transferring a phosphatidyl group from a second CDP-diacylglycerol to PG. It requires a divalent metal cation cofactor.

Reactions among these elements
1. Dihydroxyacetone phosphate + NADH => Glycerol 3-phosphate + NAD; catalyst: Glycerol-3-phosphate dehydrogenase [NAD(+)], cytoplasmic (Gpd1)
2. Isotridecanoyl-CoA + Glycerol 3-phosphate => Coenzyme A + LysoPA(i-13:0/0:0); catalyst: Glycerol-3-phosphate acyltransferase
3. LysoPA(i-13:0/0:0) + Isoeicosanoyl-CoA => PA(i-13:0/i-20:0) + Coenzyme A; catalyst: 1-Acyl-sn-glycerol-3-phosphate acyltransferase epsilon
4. Cytidine triphosphate + PA(i-13:0/i-20:0) => Pyrophosphate + CDP-DG(i-13:0/i-20:0); catalyst: Phosphatidate cytidylyltransferase 2
5. CDP-DG(i-13:0/i-20:0) + Glycerol 3-phosphate => PGP(i-13:0/i-20:0) + Cytidine monophosphate; catalyst: CDP-diacylglycerol--glycerol-3-phosphate 3-phosphatidyltransferase, mitochondrial

Proteins
Glycerol-3-phosphate dehydrogenase [NAD(+)], cytoplasmic (Gpd1, P13707); Glycerol-3-phosphate dehydrogenase [NAD(+)], cytoplasmic (Gpd1, Q5DTS5); 1-Acyl-sn-glycerol-3-phosphate acyltransferase epsilon (Agpat5, Q9D1E8); 1-acyl-sn-glycerol-3-phosphate acyltransferase epsilon (Agpat5, Q8CGN6); Phosphatidate cytidylyltransferase 2 (Cds2, Q99L43); Phosphatidate cytidylyltransferase 2 (Cds2, Q6NSU1); CDP-diacylglycerol--glycerol-3-phosphate 3-phosphatidyltransferase, mitochondrial (Pgs1, Q8BHF7); CDP-diacylglycerol--glycerol-3-phosphate 3-phosphatidyltransferase, mitochondrial (Pgs1, Q8R4R7); Phosphatidylglycerophosphatase and protein-tyrosine phosphatase 1 (Ptpmt1, Q66GT5); Phosphatidylglycerophosphatase and protein-tyrosine phosphatase 1 (Ptpmt1, Q9D622); Glycerol-3-phosphate acyltransferase; Cardiolipin synthase

Genes in the diagram
Gpam, Crls1

Metabolites
CDP-DG(i-13:0/i-20:0); CDP-DG(i-20:0/a-17:0); Coenzyme A; Cytidine monophosphate; Cytidine triphosphate; Dihydroxyacetone phosphate; Glycerol 3-phosphate; Hydrogen Ion; Isoeicosanoyl-CoA; Isotridecanoyl-CoA; LysoPA(i-13:0/0:0); NAD; NADH; PA(i-13:0/i-20:0); PG(16:0/16:0); PGP(i-13:0/i-20:0); Phosphate; Pyrophosphate; Water

References
PMID 3027100, PMID 3755721, PMID 3015943, PMID 1721057, PMID 16682971, PMID 16141072